A KEGG organism pathway
Organism: Chlamydia trachomatis E/150 (Prokaryotes > Bacteria > Chlamydiota > Chlamydia)
Projected from a reference pathway through KEGG orthologs, so not all of it need apply to this organism.

## Genes
- rpsA (E150_00515): 30S ribosomal protein S1 [K02945]
- rpsB (E150_03615): 30S ribosomal protein S2 [K02967]
- rpsC (E150_02765): 30S ribosomal protein S3 [K02982]
- rpsD (E150_03320): 30S ribosomal protein S4 [K02986]
- rpsE (E150_02715): 30S ribosomal protein S5 [K02988]
- rpsF (E150_04285): 30S ribosomal protein S6 [K02990]
- E150_02300: 30S ribosomal protein S7 [K02992]
- rpsH (E150_02730): 30S ribosomal protein S8 [K02994]
- rpsI (E150_00670): 30S ribosomal protein S9 [K02996]
- rpsJ (E150_02290): 30S ribosomal protein S10 [K02946]
- E150_02695: 30S ribosomal protein S11 [K02948]
- rpsL (E150_02305): 30S ribosomal protein S12 [K02950]
- rpsM (E150_02700): 30S ribosomal protein S13 [K02952]
- rpsN (E150_04195): 30S ribosomal protein S14 [K02954]
- rpsO (E150_04520): 30S ribosomal protein S15 [K02956]
- rpsP (E150_00140): 30S ribosomal protein S16 [K02959]
- rpsQ (E150_02750): 30S ribosomal protein S17 [K02961]
- rpsR (E150_04290): 30S ribosomal protein S18 [K02963]
- rpsS (E150_02775): 30S ribosomal protein S19 [K02965]
- rpsT (E150_03260): 30S ribosomal protein S20 [K02968]
- rpsU (E150_01795): 30S ribosomal protein S21 [K02970]
- rplA (E150_01645): 50S ribosomal protein L1 [K02863]
- rplB (E150_02780): 50S ribosomal protein L2 [K02886]
- rplC (E150_02795): 50S ribosomal protein L3 [K02906]
- rplD (E150_02790): 50S ribosomal protein L4 [K02926]
- rplE (E150_02735): 50S ribosomal protein L5 [K02931]
- rplF (E150_02725): 50S ribosomal protein L6 [K02933]
- rplL (E150_01635): 50S ribosomal protein L7/L12 [K02935]
- rplI (E150_04295): 50S ribosomal protein L9 [K02939]
- rplJ (E150_01640): 50S ribosomal protein L10 [K02864]
- rplK (E150_01650): 50S ribosomal protein L11 [K02867]
- rplM (E150_00665): 50S ribosomal protein L13 [K02871]
- rplN (E150_02745): 50S ribosomal protein L14 [K02874]
- rplO (E150_02710): 50S ribosomal protein L15 [K02876]
- rplP (E150_02760): 50S ribosomal protein L16 [K02878]
- rplQ (E150_02685): 50S ribosomal protein L17 [K02879]
- rplR (E150_02720): 50S ribosomal protein L18 [K02881]
- rplS (E150_00150): 50S ribosomal protein L19 [K02884]
- rplT (E150_04480): 50S ribosomal protein L20 [K02887]
- rplU (E150_02195): 50S ribosomal protein L21 [K02888]
- rplV (E150_02770): 50S ribosomal protein L22 [K02890]
- rplW (E150_02785): 50S ribosomal protein L23 [K02892]
- rplX (E150_02740): 50S ribosomal protein L24 [K02895]
- E150_04275: 50S ribosomal protein L25/general stress protein Ctc [K02897]
- rpmA (E150_02190): 50S ribosomal protein L27 [K02899]
- rpmB (E150_00455): 50S ribosomal protein L28 [K02902]
- E150_02755: 50S ribosomal protein L29 [K02904]
- rpmE2 (E150_00120): 50S ribosomal protein L31 type B [K02909]
- rpmF (E150_04335): 50S ribosomal protein L32 [K02911]
- rpmG (E150_00795): 50S ribosomal protein L33 [K02913]
- rpmI (E150_04475): 50S ribosomal protein L35 [K02916]
- rpmJ (E150_04190): 50S ribosomal protein L36 [K02919]
- E150_r04790: 16S ribosomal RNA [K01977]
- E150_r04792: 16S ribosomal RNA [K01977]
- E150_r04794: 23S ribosomal RNA [K01980]
- E150_r04796: 23S ribosomal RNA [K01980]
- E150_r04786: 5S ribosomal RNA [K01985]
- E150_r04788: 5S ribosomal RNA [K01985]

The pathway described above: Ribosome - Chlamydia trachomatis E/150
KEGG pathway ctk03010
Class: Genetic Information Processing > Translation
